KBase model GCF_000017405.1: Fatty acid elongation
Organism: Brucella anthropi ATCC 49188
17 reactions and 12 genes.
The model file names no subsystems; reactions are grouped by the subsystem or pathway that their identifiers have in BiGG, VMH, KEGG or MetaCyc, so a group may be only a fragment of its pathway.

- NAD + (S)-3-Hydroxyhexadecanoyl-CoA <=> NADH + H+ + 3-Oxopalmitoyl-CoA in the cytosol. (S)-3-Hydroxyhexadecanoyl-CoA:NAD+ oxidoreductase (EC 1.1.1.211, 1.1.1.35), encoded by OANT_RS20790 and OANT_RS24250 and OANT_RS15150 and OANT_RS16075 and OANT_RS20725. KEGG R04737.
- Acetyl-CoA + Myristoyl-CoA <=> CoA + 3-Oxopalmitoyl-CoA in the cytosol. myristoyl-CoA:acetylCoA C-myristoyltransferase (EC 2.3.1.155, 2.3.1.16), encoded by OANT_RS16070 and OANT_RS20795. KEGG R03991.
- Acetyl-CoA + Hexanoyl-CoA <=> CoA + 3-Oxooctanoyl-CoA in the cytosol. Hexanoyl-CoA:acetyl-CoA C-acyltransferase (EC 2.3.1.16), encoded by OANT_RS16070 and OANT_RS20795. KEGG R04747.
- NAD + (S)-Hydroxyoctanoyl-CoA <=> NADH + H+ + 3-Oxooctanoyl-CoA in the cytosol. (S)-Hydroxyoctanoyl-CoA:NAD+ oxidoreductase (EC 1.1.1.211, 1.1.1.35), encoded by OANT_RS20790 and OANT_RS24250 and OANT_RS15150 and OANT_RS16075 and OANT_RS20725. KEGG R04745.
- (S)-Hydroxydecanoyl-CoA <=> H2O + (2E)-Decenoyl-CoA in the cytosol. (S)-Hydroxydecanoyl-CoA hydro-lyase (EC 4.2.1.17, 4.2.1.74), encoded by OANT_RS02745 and OANT_RS20725 and OANT_RS20710. KEGG R04744.
- (S)-3-Hydroxydodecanoyl-CoA <=> H2O + (2E)-Dodecenoyl-CoA in the cytosol. (S)-3-Hydroxydodecanoyl-CoA hydro-lyase (EC 4.2.1.17, 4.2.1.74), encoded by OANT_RS02745 and OANT_RS20725 and OANT_RS20710. KEGG R04170.
- NAD + (S)-3-Hydroxytetradecanoyl-CoA <=> NADH + H+ + 3-Oxotetradecanoyl-CoA in the cytosol. (S)-3-Hydroxytetradecanoyl-CoA:NAD+ oxidoreductase (EC 1.1.1.211, 1.1.1.35), encoded by OANT_RS20790 and OANT_RS24250 and OANT_RS15150 and OANT_RS16075 and OANT_RS20725. KEGG R04739.
- Acetyl-CoA + Lauroyl-CoA <=> CoA + 3-Oxotetradecanoyl-CoA in the cytosol. Lauroyl-CoA:acetyl-CoA C-acyltransferase (EC 2.3.1.16), encoded by OANT_RS16070 and OANT_RS20795. KEGG R03858.
- (S)-3-Hydroxyhexadecanoyl-CoA <=> H2O + (2E)-Hexadecenoyl-CoA in the cytosol. (S)-3-Hydroxyhexadecanoyl-CoA hydro-lyase (EC 4.2.1.17, 4.2.1.74), encoded by OANT_RS02745 and OANT_RS20725 and OANT_RS20710. KEGG R04738.
- NAD + (S)-Hydroxydecanoyl-CoA <=> NADH + H+ + 3-Oxodecanoyl-CoA in the cytosol. (S)-Hydroxydecanoyl-CoA:NAD+ oxidoreductase (EC 1.1.1.211, 1.1.1.35), encoded by OANT_RS20790 and OANT_RS24250 and OANT_RS15150 and OANT_RS16075 and OANT_RS20725. KEGG R04743.
- Acetyl-CoA + Octanoyl-CoA <=> CoA + 3-Oxodecanoyl-CoA in the cytosol. Octanoyl-CoA:acetyl-CoA C-acyltransferase (EC 2.3.1.16), encoded by OANT_RS16070 and OANT_RS20795. KEGG R03778.
- (S)-Hydroxyoctanoyl-CoA <=> H2O + (2E)-Octenoyl-CoA in the cytosol. (S)-Hydroxyoctanoyl-CoA hydro-lyase (EC 4.2.1.17, 4.2.1.74), encoded by OANT_RS02745 and OANT_RS20725 and OANT_RS20710. KEGG R04746.
- Acetyl-CoA + Decanoyl-CoA <=> CoA + 3-Oxododecanoyl-CoA in the cytosol. Decanoyl-CoA:acetyl-CoA C-acyltransferase (EC 2.3.1.16), encoded by OANT_RS16070 and OANT_RS20795. KEGG R04742.
- NAD + (S)-3-Hydroxydodecanoyl-CoA <=> NADH + H+ + 3-Oxododecanoyl-CoA in the cytosol. (S)-3-Hydroxydodecanoyl-CoA:NAD+ oxidoreductase (EC 1.1.1.211, 1.1.1.35), encoded by OANT_RS20790 and OANT_RS24250 and OANT_RS15150 and OANT_RS16075 and OANT_RS20725. KEGG R04741.
- NAD + (S)-Hydroxyhexanoyl-CoA <=> NADH + H+ + 3-Oxohexanoyl-CoA in the cytosol. (S)-Hydroxyhexanoyl-CoA:NAD+ oxidoreductase (EC 1.1.1.211, 1.1.1.35), encoded by OANT_RS20790 and OANT_RS24250 and OANT_RS15150 and OANT_RS16075 and OANT_RS20725. KEGG R04748.
- Acetyl-CoA + Butyryl-CoA <=> CoA + 3-Oxohexanoyl-CoA in the cytosol. butanoyl-CoA:acetyl-CoA C-butanoyltransferase (EC 2.3.1.16, 2.3.1.9), encoded by (OANT_RS16070 and OANT_RS20795) or (OANT_RS20730 and OANT_RS20795 and OANT_RS05840 and OANT_RS16070 and OANT_RS19225). KEGG R01177.
- (S)-3-Hydroxytetradecanoyl-CoA <=> H2O + (2E)-Tetradecenoyl-CoA in the cytosol. (S)-3-Hydroxytetradecanoyl-CoA hydro-lyase (EC 4.2.1.17, 4.2.1.74), encoded by OANT_RS02745 and OANT_RS20725 and OANT_RS20710. KEGG R04740.